Transport, solvent extrusion in an organism or community that the file does not name
Subsystem of SRR9205666.asm1 (Gibbons-Lab/2021_microbiome_course_data), a genome-scale metabolic model of an organism or community that the file does not name. It holds 19 reactions and 8 genes.
The model file names no subsystems; reactions are grouped by the subsystem or pathway that their identifiers have in BiGG, VMH, KEGG or MetaCyc, so a group may be only a fragment of its pathway.

- Ampicillin [cytosol] + H+ [periplasm] -> Ampicillin [extracellular space] + H+ [cytosol]. Ampicilin  transport out via proton antiport TtgABC system  cytoplasmexternal, encoded by k141_23_53 or (k141_42_22 and k141_42_23 and k141_62_14).
- Ampicillin [periplasm] + H+ [periplasm] -> Ampicillin [extracellular space] + H+ [cytosol]. Ampicilin  transport out via proton antiport TtgABC system  periplasmexternal, encoded by k141_23_53 or (k141_42_22 and k141_42_23 and k141_62_14).
- Chloramphenicol [cytosol] + H+ [periplasm] -> Chloramphenicol [extracellular space] + H+ [cytosol]. Chloramphenicol extrusion, encoded by k141_23_53 or (k141_42_22 and k141_42_23 and k141_62_14).
- ATP [cytosol] + Chloramphenicol [cytosol] + H2O [cytosol] -> ADP [cytosol] + Chloramphenicol [extracellular space] + H+ [cytosol] + Phosphate [cytosol]. Chloramphenicol extrusion via ABC system, encoded by k141_43_69.
- Formaldehyde [cytosol] + H+ [periplasm] -> Formaldehyde [extracellular space] + H+ [cytosol]. Formaldehyde extrusion pump, encoded by k141_42_22 and k141_51_32 and k141_62_14.
- Formaldehyde [cytosol] + H+ [periplasm] -> Formaldehyde [periplasm] + H+ [cytosol]. Formaldehyde extrusion  pp, encoded by k141_67_123.
- H+ [periplasm] + Indole 3 acetate [cytosol] -> H+ [cytosol] + Indole 3 acetate [periplasm]. Indole 3 acetic acid export  periplasm, no gene assigned.
- H+ [periplasm] + Indole [cytosol] -> H+ [cytosol] + Indole [extracellular space]. Indole transport out via proton antiport  cytosolexternal, encoded by k141_23_53 or (k141_42_22 and k141_42_23 and k141_62_14).
- H+ [periplasm] + Indole [periplasm] -> H+ [cytosol] + Indole [extracellular space]. Indole transport out via proton antiport  periplasmexternal, encoded by k141_23_53 or (k141_42_22 and k141_42_23 and k141_62_14).
- H+ [periplasm] + M-Xylene [cytosol] -> H+ [cytosol] + M-Xylene [extracellular space]. M xylene  transport out via proton antiport  cytosolexternal, encoded by k141_23_53 or (k141_42_22 and k141_42_23 and k141_62_14).
- H+ [periplasm] + M-Xylene [periplasm] -> H+ [cytosol] + M-Xylene [extracellular space]. M xylene transport out via proton antiport  periplasmexternal, encoded by k141_23_53 or (k141_42_22 and k141_42_23 and k141_62_14).
- ATP [cytosol] + H2O [cytosol] + Phenylethyl alcohol [cytosol] -> ADP [cytosol] + H+ [cytosol] + Phenylethyl alcohol [extracellular space] + Phosphate [cytosol]. Phenylethanol extrusiont via ABC system, encoded by k141_43_69.
- H+ [periplasm] + P-methyltoluene [cytosol] -> H+ [cytosol] + P-methyltoluene [extracellular space]. P xylene  transport out via proton antiport  cytosolexternal, encoded by k141_23_53 or (k141_42_22 and k141_42_23 and k141_62_14).
- H+ [periplasm] + P-methyltoluene [periplasm] -> H+ [cytosol] + P-methyltoluene [extracellular space]. P xylene transport out via proton antiport  periplasmexternal, encoded by k141_23_53 or (k141_42_22 and k141_42_23 and k141_62_14).
- H+ [periplasm] + Toluene [cytosol] -> H+ [cytosol] + Toluene [extracellular space]. Toluene  transport out via proton antiport  cytosolexternal, encoded by k141_23_53 or (k141_42_22 and k141_42_23 and k141_62_14).
- H+ [periplasm] + Toluene [cytosol] -> H+ [cytosol] + Toluene [periplasm]. Toluene  transport out via proton antiport  cytosolperiplasm, encoded by k141_102_50.
- H+ [periplasm] + Toluene [periplasm] -> H+ [cytosol] + Toluene [extracellular space]. Toluene transport out via proton antiport  periplasmexternal, encoded by k141_23_53 or (k141_42_22 and k141_42_23 and k141_62_14).
- H+ [periplasm] + Tetracycline [cytosol] -> H+ [cytosol] + Tetracycline [extracellular space]. Tetracycline transport via TtgABC  system, encoded by k141_23_53 or (k141_42_22 and k141_42_23 and k141_62_14).
- H+ [periplasm] + Tetracycline [cytosol] -> H+ [cytosol] + Tetracycline [periplasm]. Tetracycline Efflux  MSF, encoded by k141_102_50.